Pathway: Phenylalanine metabolism - Staphylococcus aureus 08BA02176 (LA-MRSA)
KEGG pathway saub00360
Organism: Staphylococcus aureus 08BA02176 (LA-MRSA) (Prokaryotes > Bacteria > Bacilli > Staphylococcus)
Genes are placed on KEGG's reference pathway by orthology. The organism may not use every step.
Class: Metabolism > Amino acid metabolism

[Reactions]
  Phenylpyruvate <=> L-Phenylalanine. L-Phenylalanine + 2-Oxoglutarate <=> Phenylpyruvate + L-Glutamate (R00694, EC 2.6.1.9). Catalysed by histidinol-phosphate aminotransferase: C248_0809, C248_2746.
  D-Phenylalanine <=> Phenylpyruvate. D-Phenylalanine + 2-Oxoglutarate <=> Phenylpyruvate + D-Glutamate (R01582, EC 2.6.1.21). Catalysed by D-alanine transaminase: dat (C248_1797).
